One carbon pool by folate in Desulfovibrio hydrothermalis AM13 = DSM 14728
Subsystem of Path2Models BMID000000142678, a genome-scale metabolic model of Desulfovibrio hydrothermalis AM13 = DSM 14728. It holds 19 reactions and 15 genes.
The model assigns no subsystems; reactions are grouped by the KEGG pathway of their KEGG reaction, so a group may be only a fragment of its pathway. Arrows are two-way because the pipeline did not curate directions.

- H(+) + (6R)-5,10-methylenetetrahydrofolate + dUMP + NADPH <-> dTMP + NADP(+) + (6S)-5,6,7,8-tetrahydrofolate in the intracellular. 5,10-methylenetetrahydrofolate,NADPH:dUMP C-methyltransferase (EC 2.1.1.148), encoded by DESAM_21281.
- H(+) + (6R)-5,10-methylenetetrahydrofolate + NADPH <-> 5-methyltetrahydrofolate(2-) + NADP(+) in the intracellular. 5-methyltetrahydrofolate:NADP+ oxidoreductase (EC 1.5.1.20, 1.7.99.5), encoded by DESAM_21937.
- L-methionine zwitterion + (6S)-5,6,7,8-tetrahydrofolate <-> homocysteine zwitterion + 5-methyltetrahydrofolate(2-) in the intracellular. 5-Methyltetrahydrofolate:L-homocysteine S-methyltransferase (EC 2.1.1.13, 2.1.1.14), encoded by DESAM_20894 or DESAM_20090.
- H(+) + NADH(2-) + (6R)-5,10-methylenetetrahydrofolate <-> 5-methyltetrahydrofolate(2-) + NAD(+) in the intracellular. 5-methyltetrahydrofolate:NAD+ oxidoreductase (EC 1.5.1.20), encoded by DESAM_21937.
- 2 H(+) + 2 reduced ferredoxin + (6R)-5,10-methylenetetrahydrofolate <-> 2 oxidized ferredoxin + 5-methyltetrahydrofolate(2-) in the intracellular. 5-methyltetrahydrofolate:ferredoxin oxidoreductase (EC 1.5.7.1), encoded by DESAM_21937.
- (6R)-5,10-methylenetetrahydrofolate + NAD(+) <-> NADH(2-) + (6R)-5,10-methenyltetrahydrofolate in the intracellular. 5,10-methylenetetrahydrofolate:NAD+ oxidoreductase (EC 1.5.1.15, 1.5.1.5), encoded by DESAM_21092.
- H2O + N(1)-(5-phospho-D-ribosyl)glycinamide(1-) + (6R)-5,10-methenyltetrahydrofolate <-> 2 H(+) + N(2)-formyl-N(1)-(5-phospho-D-ribosyl)glycinamide(2-) + (6S)-5,6,7,8-tetrahydrofolate in the intracellular. R04326 (EC 2.1.2.2), encoded by DESAM_20478 or DESAM_22235.
- H(+) + N(2)-formyl-N(1)-(5-phospho-D-ribosyl)glycinamide(2-) + (6S)-5,6,7,8-tetrahydrofolate <-> 10-formyltetrahydrofolate(2-) + N(1)-(5-phospho-D-ribosyl)glycinamide(1-) in the intracellular. 10-Formyltetrahydrofolate:5'-phosphoribosylglycinamide formyltransferase (EC 2.1.2.2), encoded by DESAM_20478 or DESAM_22235 or DESAM_22817 or DESAM_23023.
- 10-formyltetrahydrofolate(2-) + 5-amino-1-(5-phospho-D-ribosyl)imidazole-4-carboxamide(2-) <-> 5-formamido-1-(5-phospho-D-ribosyl)imidazole-4-carboxamide(2-) + (6S)-5,6,7,8-tetrahydrofolate in the intracellular. 10-Formyltetrahydrofolate:5'-phosphoribosyl-5-amino-4-imidazolecarboxamide formyltransferase (EC 2.1.2.3), encoded by DESAM_22817 or DESAM_23023 or DESAM_20478 or DESAM_22235.
- (6R)-5,10-methylenetetrahydrofolate + H2O + glycine <-> L-serine + (6S)-5,6,7,8-tetrahydrofolate in the intracellular. 5,10-Methylenetetrahydrofolate:glycine hydroxymethyltransferase (EC 2.1.2.1), encoded by DESAM_20245 or DESAM_22644 or DESAM_22325.
- NH4(+) + dihydrolipoylprotein + (6R)-5,10-methylenetetrahydrofolate <-> (6S)-5,6,7,8-tetrahydrofolate + S(8)-aminomethyldihydrolipoylprotein in the intracellular. S-aminomethyldihydrolipoylprotein:(6S)-tetrahydrofolate aminomethyltransferase (ammonia-forming) (EC 2.1.2.10), encoded by DESAM_22325 or DESAM_20245 or DESAM_22644.
- H2O + 10-formyltetrahydrofolate(2-) <-> H(+) + formate + (6S)-5,6,7,8-tetrahydrofolate in the intracellular. 10-Formyltetrahydrofolate amidohydrolase (EC 3.5.1.10), encoded by DESAM_23156.
- ATP + formate + (6S)-5,6,7,8-tetrahydrofolate <-> 10-formyltetrahydrofolate(2-) + ADP + phosphate in the intracellular. Formate:tetrahydrofolate ligase (ADP-forming) (EC 3.5.4.9, 6.3.4.3), encoded by DESAM_20478 or DESAM_22235 or DESAM_22817 or DESAM_23023.
- H2O + (6R)-5,10-methenyltetrahydrofolate <-> H(+) + 10-formyltetrahydrofolate(2-) in the intracellular. 5,10-Methenyltetrahydrofolate 5-hydrolase (decyclizing) (EC 3.5.4.9, 6.3.4.3), encoded by DESAM_21092.
- (6S)-5,6,7,8-tetrahydrofolate + N-formylmethionyl-tRNA(fMet) <-> 10-formyltetrahydrofolate(2-) + Met-tRNA(Met) in the intracellular. 10-Formyltetrahydrofolate:L-methionyl-tRNA N-formyltransferase (EC 2.1.2.9), encoded by DESAM_20572.
- D-alanine zwitterion + (6R)-5,10-methylenetetrahydrofolate + H2O <-> 2-methylserine zwitterion + (6S)-5,6,7,8-tetrahydrofolate in the intracellular. 5,10-Methylenetetrahydrofolate:D-alanine 2-hydroxymethyltransferase (EC 2.1.2.7), encoded by DESAM_20245 or DESAM_22325 or DESAM_22644.
- (6R)-5,10-methylenetetrahydrofolate + NADP(+) <-> (6R)-5,10-methenyltetrahydrofolate + NADPH in the intracellular. 5,10-methylenetetrahydrofolate:NADP+ oxidoreductase (EC 1.5.1.5), encoded by DESAM_21092.
- H(+) + ATP + 5-Formyltetrahydrofolate <-> H(+) + (6R)-5,10-methenyltetrahydrofolate + ADP + phosphate in the intracellular. 5-Formyltetrahydrofolate cyclo-ligase (ADP-forming) (EC 6.3.3.2), encoded by DESAM_20837.
- H2O + (6R)-5,10-methenyltetrahydrofolate <-> H(+) + 5-Formyltetrahydrofolate in the intracellular. S-Aminomethyldihydrolipoylprotein:(6S)-tetrahydrofolate aminomethyltransferase (ammonia-forming) (EC 2.1.2.10), encoded by DESAM_22325.

Genes: DESAM_20478, DESAM_22235, DESAM_22817, DESAM_23023, DESAM_21281, DESAM_20245, DESAM_22644, DESAM_22325, DESAM_20894, DESAM_20090, DESAM_23156, DESAM_21937, DESAM_21092, DESAM_20837, DESAM_20572